nicotine degradation I (pyridine pathway) in Klebsiella pneumoniae subsp. pneumoniae HS11286
Subsystem of Klebsiella_pneumoniae_subsp._pneumoniae_HS11286_Metacyc (JunGeng/Microbiota-D3), a genome-scale metabolic model of Klebsiella pneumoniae subsp. pneumoniae HS11286. It holds 3 reactions and 7 genes.

1. 2-oxoglutaramate amidase;2-oxoglutaramate omega-amidase;2-ketoglutaramate amidase (RXN-13072), EC 3.5.1.111
   2-oxoglutaramate + H2O → 2-oxoglutarate + ammonium  (system)
   Genes: KPHS_09600 or KPHS_14970
   Evidence: PMID 21288482

2. 4-aminobutyrate transaminase;gamma-aminobutyrate transaminase;4-aminobutyrate aminotransferase (GABATRANSAM-RXN), EC 2.6.1.19
   2-oxoglutarate + 4-aminobutanoate ⇌ L-glutamate + succinate semialdehyde  (system)
   Genes: KPHS_09810 or KPHS_49790

3. NADP+-dependent succinate-semialdehyde dehydrogenase;succinate semialdehyde dehydrogenase;succinate-semialdehyde dehydrogenase (NADP+) (SUCCSEMIALDDEHYDROG-RXN), EC 1.2.1.79
   NADP+ + succinate semialdehyde + H2O → NADPH + 2 H+ + succinate  (system)
   Genes: KPHS_06180 or KPHS_09820 or KPHS_18850

Genes: KPHS_09810, KPHS_49790, KPHS_09600, KPHS_14970, KPHS_06180, KPHS_09820, KPHS_18850